One subsystem of Path2Models BMID000000142334, a genome-scale metabolic model of Shigella flexneri serotype X (strain 2002017): 1 reaction and 1 gene.
The model assigns no subsystems; reactions are grouped by the KEGG pathway of their KEGG reaction, so a group may be only a fragment of its pathway. Arrows are two-way because the pipeline did not curate directions.

1. Penicillin hydrolase, EC 3.5.2.6
   H2O + penicillin <-> penicilloic acid  (intracellular)
   Genes: SFxv_4697

Subsystem: Penicillin and cephalosporin biosynthesis